Pathway: Folate transport and metabolism - Staphylococcus aureus subsp. aureus Mu50 (MRSA/VISA)
KEGG pathway sav04981
Organism: Staphylococcus aureus subsp. aureus Mu50 (MRSA/VISA) (Prokaryotes > Bacteria > Bacilli > Staphylococcus)
Derived from the reference map by orthology, which does not show that the pathway is active here.
Class: Organismal Systems > Digestive system

## Genes
  SAV1550: conserved hypothetical protein [K01934; EC 6.3.3.2]
  dfrA (SAV1426): dihydrofolate reductase [K00287; EC 1.5.1.3]
  glyA (SAV2113): serine hydroxymethyl transferase [K00600; EC 2.1.2.1]
  thyA (SAV1427): thymidylate synthase [K00560; EC 2.1.1.45]
